AGORA2 Escherichia coli P0304777 8: Sulfur metabolism
Organism: Escherichia coli P0304777 8
8 reactions and 10 genes.

- Menaquinol 8 + Phosphoadenosine phosphosulfate -> 2 H+ + Menaquinone 8 + adenosine 3,5-bismonophosphate(4-) + Sulfite in the cytosol. Adenosine phosphosulfate reductase (Menaquinol) (EC 1.8.4.8), encoded by 1116169.3.2787_12.peg.
- 5 H+ + 3 NADPH + Sulfite -> 3 H2O + Hydrogen sulfide + 3 NADP+ in the cytosol. sulfite reductase (NADPH2) (EC 1.8.1.2), encoded by 1116169.3.2788_14.peg or 1116169.3.2789_15.peg.
- hydrogen cyanide + thiosulfate(2-) <-> H+ + Sulfite + thiocyanate in the cytosol. Thiosulfate Sulfurtransferase (EC 2.8.1.1), encoded by ECP03047778_RS17805.
- ATP + GTP + H2O + sulfate -> 5-adenylyl sulfate(2-) + GDP + phosphate + Diphosphate in the cytosol. Sulfate adenyltransferase (EC 2.7.7.4), encoded by ECP03047778_RS14275 and ECP03047778_RS14280.
- 2-Oxoglutarate + O2 + Taurine -> Aminoacetaldehyde + CO2 + H+ + Sulfite + Succinate in the cytosol. Taurine dioxygenase (EC 1.14.11.17), encoded by ECP03047778_RS01730.
- Reduced FMN + O2 + Taurine -> Aminoacetaldehyde + FMN + H2O + H+ + Sulfite in the cytosol. FMN-dependent monooxygenase taurine, encoded by ECP03047778_RS04835.
- H2O + Phosphoadenosine phosphosulfate + Reduced thioredoxin -> AMP + 2 H+ + phosphate + Sulfite + Oxidized thioredoxin in the cytosol. AMP,sulfite:thioredoxin-disulfide oxidoreductase(adenosine-5-phosphosulfate-forming) (EC 1.8.4.10), encoded by ECP03047778_RS14335 and unknown gene.
- H+ + NADPH + Oxidized thioredoxin <-> NADP+ + Reduced thioredoxin in the cytosol. Thioredoxin reductase (EC 1.8.1.9), encoded by ECP03047778_RS04560.